model_modified (SysBioChalmers/EnzymeConstrained_humanModels): Beta oxidation of phytanic acid (peroxisomal)
Organism: Homo sapiens
21 reactions and 18 genes.

reaction | equation | compartment | EC | gene rule | PMID
HMR_3480 | AMP + phytanoyl-CoA + PPi <=> ATP + CoA + phytanic acid | cytosol | 6.2.1.24 | SLC27A2 | 11356164
HMR_3482 | AMP + phytanoyl-CoA + PPi <=> ATP + CoA + phytanic acid | peroxisome | 6.2.1.24 | SLC27A2 | 11356164, 10198260
HMR_3484 | AKG + O2 + phytanoyl-CoA => 2-hydroxyphytanoyl-CoA + CO2 + succinate | peroxisome | 1.14.11.18 | PHYH | 8954107, 16186124, 11555634
HMR_3486 | 2-hydroxyphytanoyl-CoA => 2(S)-pristanal + formyl-CoA | peroxisome | 4.1.-.- | HACL1 | 10468558, 9166898
HMR_3488 | 2(S)-pristanal + H2O + NAD+ => (2R,6S,10S)-pristanate + 2 H+ + NADH | peroxisome | 1.14.11.18 | PHYH | 9662422, 11356164
HMR_3489 | (2R,6S,10S)-pristanate + ATP + CoA <=> (2S)-pristanoyl-CoA + AMP + PPi | peroxisome | 6.2.1.3 | ACSL4 or ACOT2 or ACSL3 or SLC27A2 or ACSL1 or ACSL5 | 11356164
Alpha-Methylacyl Coenzyme A Racemase | (2R)-pristanoyl-CoA <=> (2S)-pristanoyl-CoA | peroxisome | 5.1.99.4 | AMACR | 11060344, 11060359, 7649182
HMR_3498 | (2S)-pristanoyl-CoA + O2 => H2O2 + trans-2,3-dehydropristanoyl-CoA | peroxisome | 1.3.3.6 | ACOX3 or ACOX1 | 11356164, 9271077, 8387517, 8943006, 15599942
HMR_3501 | H2O + trans-2,3-dehydropristanoyl-CoA => 3-hydroxypristanoyl-CoA | peroxisome | 4.2.1.17 | HADHA and EHHADH and ECI1 and ECI2 | 11060359, 16385454, 8902629, 9089413
HMR_3503 | 3-hydroxypristanoyl-CoA + NAD+ => 3-ketopristanoyl-CoA + H+ + NADH | peroxisome | 1.1.1.35, 1.1.1.211 | ACAA1 and EHHADH and HSD17B4 | 11060359, 16385454, 8902629, 9089413
4, 8, 12-Trimethyltridecanoyl Coenzyme A:Propanoyl Coenzyme A C2-4, 8, 12-Trimethyltridecanoyltransferase | 3-ketopristanoyl-CoA + CoA => 4,8,12-trimethyltridecanoyl-CoA + propanoyl-CoA | peroxisome | 2.3.1.154 | ACAA1 and MYO5B | 10706581, 16685654
HMR_3506 | 4,8,12-trimethyltridecanoyl-CoA + O2 => (4R,8R,12R)-trimethyl-(2E)-tridecenoyl-CoA + H2O2 | peroxisome | 1.3.3.6 | ACOX3 or ACOX1 | 11356164, 9271077, 9469587
HMR_3508 | (4R,8R,12R)-trimethyl-(2E)-tridecenoyl-CoA + H2O => 3(R)-hydroxy-(4R,8R,12R)-trimethyl-tridecanoyl-CoA | peroxisome | 4.2.1.17 | HADHA and EHHADH and ECI1 and ECI2 | 11060359
HMR_3509 | 3(R)-hydroxy-(4R,8R,12R)-trimethyl-tridecanoyl-CoA + NAD+ => 3-oxo-(4R,8R,12R)-trimethyl-tridecanoyl-CoA + H+ + NADH | peroxisome | 1.1.1.35, 1.1.1.211 | ACAA1 and EHHADH and HSD17B4 | 11060359
HMR_3510 | 3-oxo-(4R,8R,12R)-trimethyl-tridecanoyl-CoA + CoA => (2R,6R,10R)-trimethyl-hendecanoyl-CoA + acetyl-CoA | peroxisome | 2.3.1.16 | ACAA1 and MYO5B | 11060359
HMR_3511 | (2R,6R,10R)-trimethyl-hendecanoyl-CoA => (2S,6R,10R)-trimethyl-hendecanoyl-CoA | peroxisome | 5.1.99.4 | AMACR | 11060359
HMR_3512 | (2S,6R,10R)-trimethyl-hendecanoyl-CoA + O2 => (2S,6R,10R)-trimethyl-(2E)-hendecenoyl-CoA + H2O2 | peroxisome | 1.3.3.6 | ACOX3 or ACOX1 | 11356164, 9271077
HMR_3513 | (2S,6R,10R)-trimethyl-(2E)-hendecenoyl-CoA + H2O => 3(R)-hydroxy-(2S,6R,10)-trimethyl-hendecanoyl-CoA | peroxisome | 4.2.1.17 | HADHA and EHHADH and ECI1 and ECI2 | 11060359
HMR_3514 | 3(R)-hydroxy-(2S,6R,10)-trimethyl-hendecanoyl-CoA + NAD+ => 3-oxo-(2S,6R,10R)-trimethyl-hendecanoyl-CoA + H+ + NADH | peroxisome | 1.1.1.35, 1.1.1.211 | ACAA1 and EHHADH and HSD17B4 | 11060359
HMR_3515 | 3-oxo-(2S,6R,10R)-trimethyl-hendecanoyl-CoA + CoA => 4(R),8-dimethyl-nonanoyl-CoA + propanoyl-CoA | peroxisome | 2.3.1.154 | ACAA1 and MYO5B | 11060359
HMR_3493 | (2R)-pristanoyl-CoA + AMP + PPi <=> ATP + CoA + pristanic acid | peroxisome | 6.2.1.- | SLC27A2 | 11356164, 10198260